Path2Models BMID000000140209: Naphthalene degradation
Organism: Frankia sp. (strain EuI1c)
3 reactions and 10 genes.
The model assigns no subsystems; reactions are grouped by the KEGG pathway of their KEGG reaction, so a group may be only a fragment of its pathway. Arrows are two-way because the pipeline did not curate directions.

1. R07881 (MNXR60548_i), EC 2.8.3.-
   H2O + 2-Naphthoyl-CoA ⇌ 2 H(+) + CoA + 2-naphthoate  (intracellular)
   Genes: FraEuI1c_1920

2. 1-hydroxymethylnaphthalene:NAD+ oxidoreductase (MNXR16994_i), EC 1.1.1.1
   H(+) + NADH(2-) + 1-naphthaldehyde ⇌ (1-naphthyl)methanol + NAD(+)  (intracellular)
   Genes: FraEuI1c_1885 or FraEuI1c_1930 or FraEuI1c_3326 or FraEuI1c_3514 or FraEuI1c_4356 or FraEuI1c_5104 or FraEuI1c_5462 or FraEuI1c_5990 or FraEuI1c_6870

3. (2-naphthyl)methanol:NAD+ oxidoreductase (MNXR12173_i), EC 1.1.1.1, 1.1.1.90
   H(+) + NADH(2-) + 2-naphthaldehyde ⇌ (2-naphthyl)methanol + NAD(+)  (intracellular)
   Genes: FraEuI1c_1885 or FraEuI1c_1930 or FraEuI1c_3326 or FraEuI1c_3514 or FraEuI1c_4356 or FraEuI1c_5104 or FraEuI1c_5462 or FraEuI1c_5990 or FraEuI1c_6870

Genes: FraEuI1c_1920, FraEuI1c_1885, FraEuI1c_1930, FraEuI1c_3326, FraEuI1c_3514, FraEuI1c_4356, FraEuI1c_5104, FraEuI1c_5462, FraEuI1c_5990, FraEuI1c_6870